A KEGG organism pathway
Organism: Nocardioides sp. QY071 (Prokaryotes > Bacteria > Actinomycetota > Nocardioides)
The steps and any description are KEGG's general ones. This genome's genes are matched to them by orthology.
Only part of this genome's gene assignments is listed here.

[Reactions]
5-Aminopentanoate <=> 5-Oxopentanoate. 5-Aminopentanoate + 2-Oxoglutarate <=> 5-Oxopentanoate + L-Glutamate (R02274, EC 2.6.1.48). Catalysed by 4-aminobutyrate aminotransferase / (S)-3-amino-2-methylpropionate transaminase / 5-aminovalerate transaminase: gabT (QI633_15045).
5-Oxopentanoate <=> Glutarate. 5-Oxopentanoate + NAD+ + H2O <=> Glutarate + NADH + H+ (R02401, EC 1.2.1.20). Catalysed by succinate-semialdehyde dehydrogenase / glutarate-semialdehyde dehydrogenase: QI633_07025.
(S)-2-Hydroxyglutarate => 2-Oxoglutarate. (S)-2-Hydroxyglutarate + Quinone <=> 2-Oxoglutarate + Hydroquinone (R12217, EC 1.1.5.13). Catalysed by (S)-2-hydroxyglutarate dehydrogenase: lhgO (QI633_07185).
Crotonoyl-CoA => (S)-3-Hydroxybutanoyl-CoA. (S)-3-Hydroxybutanoyl-CoA <=> Crotonoyl-CoA + H2O (R03026, EC 4.2.1.17). Catalysed by enoyl-CoA hydratase: QI633_08860.
Acetoacetyl-CoA => Acetyl-CoA. 2 Acetyl-CoA <=> CoA + Acetoacetyl-CoA (R00238, EC 2.3.1.9). Catalysed by acetyl-CoA C-acetyltransferase: QI633_04200, QI633_14170, QI633_17850, QI633_24300.
Enzyme N6-(dihydrolipoyl)lysine => Enzyme N6-(lipoyl)lysine. Enzyme N6-(dihydrolipoyl)lysine + NAD+ <=> Enzyme N6-(lipoyl)lysine + NADH + H+ (R07618, EC 1.8.1.4). Catalysed by dihydrolipoyl dehydrogenase: lpdA (QI633_06420).

The pathway described above: Lysine degradation - Nocardioides sp. QY071
KEGG pathway nocq00310
Class: Metabolism > Amino acid metabolism
